Arnold2014_WT_Cntl_Loopless_tpt2 (HAHerrmann/FluxSamplingCol0Fum2): leucine synthesis
Organism: Arabidopsis thaliana
6 reactions and 14 genes.

1. 2-IPM synthase, EC 2.3.3.13
   Acetyl-Coenzyme A + 3-Methyl-2-oxobutanoate + H2O, water -> H+, proton + CoA + 2-Isopropylmalate  (chloroplast)
   Genes: 2*(MAML-4 [AT1G18500]) or 4*(IMS1 [AT1G74040]) Closed in the default model.

2. 3-IPM dehydratase, EC 4.2.1.33
   2-Isopropylmalate -> 2-Isopropylmaleate + H2O, water  (chloroplast)
   Genes: (AT2G43090 or IPMI2 [AT2G43100] or IPMI1 [AT3G58990]) and IIL1 [AT4G13430] Closed in the default model.

3. 3-IPM dehydratase, EC 4.2.1.33
   2-Isopropylmaleate + H2O, water -> 3-Isopropylmalate  (chloroplast)
   Genes: (AT2G43090 or IPMI2 [AT2G43100] or IPMI1 [AT3G58990]) and IIL1 [AT4G13430] Closed in the default model.

4. 3-IPM dehydrogenase, EC 1.1.1.85
   NAD+ + 3-Isopropylmalate -> H+, proton + NADH + 2-Isopropyl-3-oxosuccinate  (chloroplast)
   Genes: IMD2 [AT1G80560] or IMD1 [AT5G14200] or IMD3 [AT1G31180] Closed in the default model.

5. spontaneous
   2-Isopropyl-3-oxosuccinate + H+, proton -> 4-Methyl-2-oxopentanoate + CO2, carbon dioxide  (chloroplast) Closed in the default model.

6. B.-chain-aa transaminase, EC 2.6.1.42
   Glutamate + 4-Methyl-2-oxopentanoate -> alpha-Ketoglutarate, 2-Oxoglutarate + Leucine  (chloroplast)
   Genes: BCAT3 [AT3G49680] or BCAT-2 [AT1G10070] or ATBCAT-5 [AT5G65780] Closed in the default model.

Genes: 2*, MAML-4, 4*, IMS1, AT2G43090, IPMI2, IPMI1, IIL1, IMD2, IMD1, IMD3, BCAT3, BCAT-2, ATBCAT-5